Vitamin B12 metabolism in an organism or community that the file does not name
Subsystem of MegaModel for ASV00170 from 3 GCFs (ModelSEED/ProjectNotebooks), a genome-scale metabolic model of an organism or community that the file does not name. It holds 5 reactions and 4 genes.
The model file names no subsystems; reactions are grouped by the subsystem or pathway that their identifiers have in BiGG, VMH, KEGG or MetaCyc, so a group may be only a fragment of its pathway.

1. Adenosyl cobinamide kinase (GTP) (ADOCBIK2), EC 2.7.1.156
   Adenosyl cobinamide + GTP => GDP + Adenosyl cobinamide phosphate + H+  (cytosol)
   Genes: Paraclostridium_bifermentans_WYM__.RAST.CDS.1633

2. sirohydrochlorin cobaltochelatase, irreversible (SHCHCC2), EC 4.99.1.3
   sirohydrochlorin + Co2+ => cobalt-precorrin 2 + H+  (cytosol)
   Genes: Paraclostridium_bifermentans_WYM__.RAST.CDS.1649

3. threonine-phosphate decarboxylase (THRPD), EC 4.1.1.81
   L-Threonine O-3-phosphate + H+ => D-1-Aminopropan-2-ol O-phosphate + CO2  (cytosol)
   Genes: Paraclostridium_bifermentans_WYM__.RAST.CDS.1639

4. S adenosyl L methionine uroporphyrinogen III C methyltransferase (UPP3MT3)
   Uroporphyrinogen III + S-Adenosyl-L-methionine <=> S-Adenosyl-L-homocysteine + H+ + Precorrin 1  (cytosol)
   Genes: Paraclostridium_bifermentans_WYM__.RAST.CDS.1653

5. S adenosyl L methionine precorrin 1 C methyltransferase (P1CM)
   Precorrin 1 + S-Adenosyl-L-methionine <=> dihydrosirohydrochlorin + S-Adenosyl-L-homocysteine  (cytosol)
   Genes: Paraclostridium_bifermentans_WYM__.RAST.CDS.1653

Genes: Paraclostridium_bifermentans_WYM__.RAST.CDS.1633, Paraclostridium_bifermentans_WYM__.RAST.CDS.1653, Paraclostridium_bifermentans_WYM__.RAST.CDS.1649, Paraclostridium_bifermentans_WYM__.RAST.CDS.1639